A KEGG organism pathway
Organism: Haemophilus influenzae PittEE (nontypeable) (Prokaryotes > Bacteria > other Gammaproteobacteria > Haemophilus)
Genes are placed on KEGG's reference pathway by orthology. The organism may not use every step.

[Reaction sequence 1]
1. UDP => dUDP. dUDP + Thioredoxin disulfide + H2O <=> Thioredoxin + UDP (R02018, EC 1.17.4.1). Catalysed by ribonucleoside-diphosphate reductase alpha chain: CGSHiEE_03760; ribonucleoside-diphosphate reductase beta chain: nrdB (CGSHiEE_03750).
2. dUDP <=> dUTP. ATP + dUDP <=> ADP + dUTP (R02331, EC 2.7.4.6). Catalysed by nucleoside-diphosphate kinase: ndk (CGSHiEE_07650).
3. dUTP => dUMP. dUTP + H2O <=> dUMP + Diphosphate (R02100, EC 3.6.1.23). Catalysed by dUTP diphosphatase: dut (CGSHiEE_07190).
4. dUMP => dTMP. dUMP + 5,10-Methylenetetrahydrofolate <=> Dihydrofolate + dTMP (R02101, EC 2.1.1.45). Catalysed by thymidylate synthase: CGSHiEE_07490.
5. dTMP => dTDP. ATP + dTMP <=> ADP + dTDP (R02094, EC 2.7.4.9). Catalysed by dTMP kinase: tdk (CGSHiEE_00710).
6. dTDP <=> dTTP. ATP + dTDP <=> ADP + dTTP (R02093, EC 2.7.4.6). Catalysed by nucleoside-diphosphate kinase: ndk.

[Reaction sequence 2]
1. UMP <=> UDP. ATP + UMP <=> ADP + UDP (R00158, EC 2.7.4.22). Catalysed by uridylate kinase: CGSHiEE_06760.
2. UDP <=> UTP. ATP + UDP <=> ADP + UTP (R00156, EC 2.7.4.6). Catalysed by nucleoside-diphosphate kinase: ndk.
3. UTP => CTP. ATP + UTP + Ammonia <=> ADP + Orthophosphate + CTP (R00571, EC 6.3.4.2). Catalysed by CTP synthase: CGSHiEE_06690. Alternatively: ATP + UTP + L-Glutamine + H2O <=> ADP + Orthophosphate + CTP + L-Glutamate (R00573, EC 6.3.4.2). Catalysed by CTP synthase: CGSHiEE_06690.
4. CTP <=> CDP. ATP + CDP <=> ADP + CTP (R00570, EC 2.7.4.6). Catalysed by nucleoside-diphosphate kinase: ndk.

[Reaction sequence 3]
1. ADP => dADP. dADP + Thioredoxin disulfide + H2O <=> Thioredoxin + ADP (R02017, EC 1.17.4.1). Catalysed by ribonucleoside-diphosphate reductase alpha chain: CGSHiEE_03760; ribonucleoside-diphosphate reductase beta chain: nrdB.
2. dADP => dATP. ATP + dADP <=> ADP + dATP (R01137, EC 2.7.4.6). Catalysed by nucleoside-diphosphate kinase: ndk.
3. New starting compound: GDP => dGDP. dGDP + Thioredoxin disulfide + H2O <=> GDP + Thioredoxin (R02019, EC 1.17.4.1). Catalysed by ribonucleoside-diphosphate reductase alpha chain: CGSHiEE_03760; ribonucleoside-diphosphate reductase beta chain: nrdB.
4. dGDP => dGTP. ATP + dGDP <=> ADP + dGTP (R01857, EC 2.7.4.6). Catalysed by nucleoside-diphosphate kinase: ndk.
5. New starting compound: CDP => dCDP. dCDP + Thioredoxin disulfide + H2O <=> Thioredoxin + CDP (R02024, EC 1.17.4.1). Catalysed by ribonucleoside-diphosphate reductase alpha chain: CGSHiEE_03760; ribonucleoside-diphosphate reductase beta chain: nrdB.
6. dCDP <=> dCTP. ATP + dCDP <=> ADP + dCTP (R02326, EC 2.7.4.6). Catalysed by nucleoside-diphosphate kinase: ndk.
7. New starting compound: UDP => dUDP. Reaction R02018 (CGSHiEE_03760, nrdB), as in step 1 of reaction sequence 1.
8. dUDP <=> dUTP. Reaction R02331 (ndk), as in step 2 of reaction sequence 1.

[Reaction sequence 4 (genes listed for only part of it)]
1. L-Glutamine => Carbamoyl phosphate. Reaction R00575. No gene is listed for this step.
2. Carbamoyl phosphate => N-Carbamoyl-L-aspartate. Reaction R01397. No gene is listed for this step.
3. N-Carbamoyl-L-aspartate <=> (S)-Dihydroorotate. Reaction R01993. No gene is listed for this step.
4. (S)-Dihydroorotate <=> Orotate. (S)-Dihydroorotate + Quinone <=> Orotate + Hydroquinone (R01868, EC 1.3.5.2). Catalysed by dihydroorotate dehydrogenase: CGSHiEE_04585.
5. Orotate + 5-Phospho-alpha-D-ribose 1-diphosphate <=> Orotidine 5'-phosphate. Orotidine 5'-phosphate + Diphosphate <=> Orotate + 5-Phospho-alpha-D-ribose 1-diphosphate (R01870, EC 2.4.2.10). Catalysed by orotate phosphoribosyltransferase: pyrE (CGSHiEE_01690).
6. Orotidine 5'-phosphate => UMP. Orotidine 5'-phosphate <=> UMP + CO2 (R00965, EC 4.1.1.23). Catalysed by orotidine-5'-phosphate decarboxylase: CGSHiEE_03855.

[Further reactions]
  Uracil => UMP. UMP + Diphosphate <=> Uracil + 5-Phospho-alpha-D-ribose 1-diphosphate (R00966, EC 2.4.2.9). Catalysed by uracil phosphoribosyltransferase: upp (CGSHiEE_03875); pyrimidine operon attenuation protein / uracil phosphoribosyltransferase: CGSHiEE_00695.
  UMP => Uridine. UMP + H2O <=> Uridine + Orthophosphate (R00963, EC 3.1.3.5). Catalysed by 5'/3'-nucleotidase: surE (CGSHiEE_08630); 5'-nucleotidase / UDP-sugar diphosphatase: CGSHiEE_02210.
  Uridine => UMP. ATP + Uridine <=> ADP + UMP (R00964, EC 2.7.1.48). Catalysed by uridine kinase: CGSHiEE_02635.
  Uridine => UMP. UTP + Uridine <=> UDP + UMP (R00967). Catalysed by uridine kinase: CGSHiEE_02635.
  Uridine => UMP. GTP + Uridine <=> GDP + UMP (R00968, EC 2.7.1.48). Catalysed by uridine kinase: CGSHiEE_02635.
  Uridine => UMP. ITP + Uridine <=> IDP + UMP (R00970). Catalysed by uridine kinase: CGSHiEE_02635.
  Uridine <=> Uracil. Uridine + Orthophosphate <=> Uracil + alpha-D-Ribose 1-phosphate (R01876, EC 2.4.2.3). Catalysed by uridine phosphorylase: CGSHiEE_01655.
  Uridine => UMP. dGTP + Uridine <=> dGDP + UMP (R01880). Catalysed by uridine kinase: CGSHiEE_02635.
  Uridine => UMP. dTTP + Uridine <=> dTDP + UMP (R02097). Catalysed by uridine kinase: CGSHiEE_02635.
  Uridine => UMP. dCTP + Uridine <=> dCDP + UMP (R02327). Catalysed by uridine kinase: CGSHiEE_02635.
  Uridine => UMP. dUTP + Uridine <=> dUDP + UMP (R02332). Catalysed by uridine kinase: CGSHiEE_02635.
  dUMP => dUDP. ATP + dUMP <=> ADP + dUDP (R02098, EC 2.7.4.9). Catalysed by dTMP kinase: tdk.
  dUMP => Deoxyuridine. dUMP + H2O <=> Deoxyuridine + Orthophosphate (R02102, EC 3.1.3.5). Catalysed by 5'/3'-nucleotidase: surE; 5'-nucleotidase / UDP-sugar diphosphatase: CGSHiEE_02210.
  Deoxyuridine => dUMP. ATP + Deoxyuridine <=> ADP + dUMP (R02099, EC 2.7.1.21). Catalysed by thymidine kinase: CGSHiEE_00345.
  Deoxyuridine <=> Uracil. Deoxyuridine + Orthophosphate <=> Uracil + 2-Deoxy-D-ribose 1-phosphate (R02484, EC 2.4.2.3). Catalysed by uridine phosphorylase: CGSHiEE_01655.
  dTMP => Thymidine. dTMP + H2O <=> Thymidine + Orthophosphate (R01569, EC 3.1.3.5). Catalysed by 5'/3'-nucleotidase: surE; 5'-nucleotidase / UDP-sugar diphosphatase: CGSHiEE_02210.
  Thymidine => dTMP. ATP + Thymidine <=> ADP + dTMP (R01567, EC 2.7.1.21). Catalysed by thymidine kinase: CGSHiEE_00345.
  dTTP => dTMP. dTTP + H2O <=> dTMP + Diphosphate (R11323, EC 3.6.1.9). Catalysed by nucleoside triphosphate diphosphatase: mazG (CGSHiEE_00690).
  UTP => UMP. UTP + H2O <=> UMP + Diphosphate (R00662, EC 3.6.1.9). Catalysed by nucleoside triphosphate diphosphatase: mazG.
  UTP => dUTP. UTP + Formate <=> dUTP + CO2 + H2O (R11635, EC 1.1.98.6). Catalysed by ribonucleoside-triphosphate reductase (formate): CGSHiEE_02915.
  CTP => CMP. CTP + H2O <=> CMP + Diphosphate (R00515, EC 3.6.1.9). Catalysed by nucleoside triphosphate diphosphatase: mazG.
  Cytidine => CMP. ATP + Cytidine <=> ADP + CMP (R00513, EC 2.7.1.48). Catalysed by uridine kinase: CGSHiEE_02635.
  CMP => Cytidine. CMP + H2O <=> Cytidine + Orthophosphate (R00511, EC 3.1.3.5). Catalysed by 5'/3'-nucleotidase: surE; 5'-nucleotidase / UDP-sugar diphosphatase: CGSHiEE_02210.
  Cytidine => CMP. UTP + Cytidine <=> UDP + CMP (R00516). Catalysed by uridine kinase: CGSHiEE_02635.
  CMP <=> CDP. ATP + CMP <=> ADP + CDP (R00512, EC 2.7.4.25). Catalysed by CMP/dCMP kinase: cmk (CGSHiEE_03825).
  dCMP => Deoxycytidine. dCMP + H2O <=> Deoxycytidine + Orthophosphate (R01664, EC 3.1.3.5). Catalysed by 5'/3'-nucleotidase: surE; 5'-nucleotidase / UDP-sugar diphosphatase: CGSHiEE_02210.
  dCMP <=> dCDP. ATP + dCMP <=> ADP + dCDP (R01665, EC 2.7.4.25). Catalysed by CMP/dCMP kinase: cmk.
  2'-Deoxy-5-hydroxymethylcytidine-5'-diphosphate => 2'-Deoxy-5-hydroxymethylcytidine-5'-triphosphate. 2'-Deoxy-5-hydroxymethylcytidine-5'-diphosphate + ATP <=> 2'-Deoxy-5-hydroxymethylcytidine-5'-triphosphate + ADP (R00139, EC 2.7.4.6). Catalysed by nucleoside-diphosphate kinase: ndk.
  Deoxycytidine => Deoxyuridine. Deoxycytidine + H2O <=> Deoxyuridine + Ammonia (R02485, EC 3.5.4.5). Catalysed by cytidine deaminase: CGSHiEE_04275.
  dCTP => dUTP. dCTP + H2O <=> dUTP + Ammonia (R02325, EC 3.5.4.13). Catalysed by dCTP deaminase: dcd (CGSHiEE_02630).
  Cytidine => CMP. GTP + Cytidine <=> GDP + CMP (R00517, EC 2.7.1.48). Catalysed by uridine kinase: CGSHiEE_02635.
  Cytidine => CMP. dATP + Cytidine <=> dADP + CMP (R01548). Catalysed by uridine kinase: CGSHiEE_02635.
  Cytidine => Uridine. Cytidine + H2O <=> Uridine + Ammonia (R01878, EC 3.5.4.5). Catalysed by cytidine deaminase: CGSHiEE_04275.
  Cytidine => CMP. dGTP + Cytidine <=> dGDP + CMP (R02091). Catalysed by uridine kinase: CGSHiEE_02635.
  Cytidine => CMP. dCTP + Cytidine <=> dCDP + CMP (R02371). Catalysed by uridine kinase: CGSHiEE_02635.
  Cytidine => CMP. dUTP + Cytidine <=> dUDP + CMP (R02372). Catalysed by uridine kinase: CGSHiEE_02635.
  CTP => dCTP. CTP + Formate <=> dCTP + CO2 + H2O (R11636, EC 1.1.98.6). Catalysed by ribonucleoside-triphosphate reductase (formate): CGSHiEE_02915.
  2',3'-Cyclic UMP => 3'-UMP. 2',3'-Cyclic UMP + H2O <=> 3'-UMP (R03538, EC 3.1.4.16). Catalysed by 2',3'-cyclic-nucleotide 2'-phosphodiesterase / 3'-nucleotidase: CGSHiEE_00040.
  3'-UMP => Uridine. 3'-UMP + H2O <=> Uridine + Orthophosphate (R01877, EC 3.1.3.6). Catalysed by 2',3'-cyclic-nucleotide 2'-phosphodiesterase / 3'-nucleotidase: CGSHiEE_00040; 5'/3'-nucleotidase: surE.
  2',3'-Cyclic CMP => 3'-CMP. 2',3'-Cyclic CMP + H2O <=> 3'-CMP (R03929, EC 3.1.4.16). Catalysed by 2',3'-cyclic-nucleotide 2'-phosphodiesterase / 3'-nucleotidase: CGSHiEE_00040.
  3'-CMP => Cytidine. 3'-CMP + H2O <=> Cytidine + Orthophosphate (R02370, EC 3.1.3.6). Catalysed by 2',3'-cyclic-nucleotide 2'-phosphodiesterase / 3'-nucleotidase: CGSHiEE_00040; 5'/3'-nucleotidase: surE.

The pathway described above: Pyrimidine metabolism - Haemophilus influenzae PittEE (nontypeable)
KEGG pathway hip00240
Class: Metabolism > Nucleotide metabolism

[Modules complete in this genome]
  Pyrimidine ribonucleotide biosynthesis, UMP => UDP/UTP,CDP/CTP (M00052)
  Deoxyribonucleotide biosynthesis, ADP/GDP/CDP/UDP => dATP/dGTP/dCTP/dUTP (M00053)
  Pyrimidine deoxyribonucleotide biosynthesis, UDP => dTTP (M00938)
